A KEGG organism pathway
Organism: Macaca fascicularis (crab-eating macaque) (Eukaryotes > Animals > Mammals > Primates) (part 7 of 16)
Derived from the reference map by orthology, which does not show that the pathway is active here.

[Reaction sequence 101]
Step 2: Carbamoyl phosphate <=> N-Carbamoyl-L-aspartate. Carbamoyl phosphate + L-Aspartate <=> Orthophosphate + N-Carbamoyl-L-aspartate (R01397, EC 2.1.3.2). Catalysed by carbamoyl-phosphate synthase / aspartate carbamoyltransferase / dihydroorotase: CAD.
Step 3: N-Carbamoyl-L-aspartate <=> (S)-Dihydroorotate. (S)-Dihydroorotate + H2O <=> N-Carbamoyl-L-aspartate (R01993, EC 3.5.2.3). Catalysed by carbamoyl-phosphate synthase / aspartate carbamoyltransferase / dihydroorotase: CAD.
Step 4: (S)-Dihydroorotate <=> Orotate. (S)-Dihydroorotate + Quinone <=> Orotate + Hydroquinone (R01868, EC 1.3.5.2). Catalysed by dihydroorotate dehydrogenase: DHODH (102130985).
Step 5: Orotate + 5-Phospho-alpha-D-ribose 1-diphosphate <=> Orotidine 5'-phosphate. Orotidine 5'-phosphate + Diphosphate <=> Orotate + 5-Phospho-alpha-D-ribose 1-diphosphate (R01870, EC 2.4.2.10). Catalysed by uridine monophosphate synthetase: UMPS (101926611).
Step 6: Orotidine 5'-phosphate <=> UMP. Orotidine 5'-phosphate <=> UMP + CO2 (R00965, EC 4.1.1.23). Catalysed by uridine monophosphate synthetase: UMPS.

[Reaction sequence 102 (genes listed for only part of it)]
Step 1: Propanoyl-CoA <=> Propenoyl-CoA. Electron-transferring flavoprotein + Propanoyl-CoA <=> Reduced electron-transferring flavoprotein + Propenoyl-CoA (R04432, EC 1.3.8.1). Catalysed by butyryl-CoA dehydrogenase: ACADS. Alternatively: Propanoyl-CoA + Oxygen <=> Propenoyl-CoA + Hydrogen peroxide (R12356, EC 1.3.3.6). Catalysed by acyl-CoA oxidase: ACOX3, ACOX1.
Step 2: Propenoyl-CoA <=> 3-Hydroxypropionyl-CoA. 3-Hydroxypropionyl-CoA <=> Propenoyl-CoA + H2O (R03045, EC 4.2.1.17). Catalysed by enoyl-CoA hydratase: ECHS1; enoyl-CoA hydratase / 3-hydroxyacyl-CoA dehydrogenase / 3,2-trans-enoyl-CoA isomerase: EHHADH; enoyl-CoA hydratase / long-chain 3-hydroxyacyl-CoA dehydrogenase: HADHA.
Step 3: 3-Hydroxypropionyl-CoA <=> 3-Hydroxypropanoate. 3-Hydroxypropanoate + CoA <=> 3-Hydroxypropionyl-CoA + H2O (R03158, EC 3.1.2.4). Catalysed by 3-hydroxyisobutyryl-CoA hydrolase: HIBCH (101865465).
Step 4: 3-Hydroxypropanoate <=> 3-Oxopropanoate. Reaction R01608. No gene is listed for this step.
Step 5: 3-Oxopropanoate <=> Acetyl-CoA. 3-Oxopropanoate + CoA + NAD+ <=> Acetyl-CoA + CO2 + NADH + H+ (R00705, EC 1.2.1.18, 1.2.1.27). Catalysed by malonate-semialdehyde dehydrogenase (acetylating) / methylmalonate-semialdehyde dehydrogenase: ALDH6A1 (102121682). Alternatively: 3-Oxopropanoate + CoA + NADP+ <=> Acetyl-CoA + CO2 + NADPH + H+ (R00706, EC 1.2.1.18). Catalysed by malonate-semialdehyde dehydrogenase (acetylating) / methylmalonate-semialdehyde dehydrogenase: ALDH6A1.

[Reaction sequence 103 (genes listed for only part of it)]
Step 1: Xanthine <=> Urate. Reaction R02103 (XDH), as in step 7 of reaction sequence 20. Alternatively: Reaction R02107 (XDH), as in step 7 of reaction sequence 20.
Step 2: Urate <=> 5-Hydroxyisourate. Urate + Oxygen + H2O <=> 5-Hydroxyisourate + Hydrogen peroxide (R02106, EC 1.7.3.3). Catalysed by urate oxidase: 102117077.
Step 3: 5-Hydroxyisourate <=> 5-Hydroxy-2-oxo-4-ureido-2,5-dihydro-1H-imidazole-5-carboxylate. 5-Hydroxyisourate + H2O <=> 5-Hydroxy-2-oxo-4-ureido-2,5-dihydro-1H-imidazole-5-carboxylate (R06601, EC 3.5.2.17). Catalysed by 5-hydroxyisourate hydrolase: 102139239.
Step 4: 5-Hydroxy-2-oxo-4-ureido-2,5-dihydro-1H-imidazole-5-carboxylate <=> (S)-Allantoin. 5-Hydroxy-2-oxo-4-ureido-2,5-dihydro-1H-imidazole-5-carboxylate <=> (S)-Allantoin + CO2 (R06604, EC 4.1.1.97). Catalysed by 2-oxo-4-hydroxy-4-carboxy-5-ureidoimidazoline decarboxylase: URAD (102141108).
Step 5: (S)-Allantoin <=> Allantoate. Reaction R02425. No gene is listed for this step.
Step 6: Allantoate <=> Urea. Allantoate + H2O <=> (S)-Ureidoglycolate + Urea (R02422, EC 3.5.3.4). Catalysed by allantoicase: ALLC (101926792).

[Reaction sequence 104 (genes listed for only part of it)]
Step 1: L-Glutamyl-tRNA(Glu) <=> (S)-4-Amino-5-oxopentanoate. Reaction R04109. No gene is listed for this step.
Step 2: (S)-4-Amino-5-oxopentanoate <=> 5-Aminolevulinate. Reaction R02272. No gene is listed for this step.
Step 3: 5-Aminolevulinate <=> Porphobilinogen. Reaction R00036 (ALAD), as in step 2 of reaction sequence 24.
Step 4: Porphobilinogen <=> Hydroxymethylbilane. Reaction R00084 (HMBS), as in step 3 of reaction sequence 24.
Step 5: Hydroxymethylbilane <=> Uroporphyrinogen III. Reaction R03165 (UROS), as in step 4 of reaction sequence 24.
Step 6: Uroporphyrinogen III <=> Coproporphyrinogen III. Reaction R03197 (UROD), as in step 5 of reaction sequence 24.
Step 7: Coproporphyrinogen III <=> Coproporphyrin III. Coproporphyrinogen III + 3 Oxygen <=> Coproporphyrin III + 3 Hydrogen peroxide (R04178, EC 1.3.3.15). Catalysed by protoporphyrinogen/coproporphyrinogen III oxidase: PPOX.
Step 8: Coproporphyrin III <=> Fe-coproporphyrin III. Fe-coproporphyrin III + 2 H+ <=> Coproporphyrin III + Fe2+ (R11329, EC 4.99.1.9). Catalysed by protoporphyrin/coproporphyrin ferrochelatase: FECH.
Step 9: Fe-coproporphyrin III <=> Heme. Reaction R11522. No gene is listed for this step.

[Reaction sequence 105 (genes listed for only part of it)]
Step 1: L-Aspartate <=> Iminoaspartate. L-Aspartate + NAD+ <=> Iminoaspartate + NADH + H+ (R07410, EC 1.4.1.21). Catalysed by aspartate dehydrogenase: ASPDH (102127481). Alternatively: L-Aspartate + NADP+ <=> Iminoaspartate + NADPH + H+ (R07407, EC 1.4.1.21). Catalysed by aspartate dehydrogenase: ASPDH.
Step 2: Iminoaspartate <=> Quinolinate. Reaction R04292. No gene is listed for this step.
Step 3: Quinolinate <=> Nicotinate D-ribonucleotide. Reaction R03348 (QPRT), as in step 7 of reaction sequence 25.
Step 4: Nicotinate D-ribonucleotide <=> Deamino-NAD+. Reaction R03005 (NMNAT3, NMNAT2, NMNAT1), as in step 8 of reaction sequence 25.
Step 5: Deamino-NAD+ <=> NAD+. Reaction R00257 (NADSYN1), as in step 9 of reaction sequence 25.

[Reaction sequence 106]
Step 1: Octanoyl-[acp] <=> [Lipoyl-carrier protein E2]-N6-octanoyl-L-lysine. Octanoyl-[acp] + Lipoyl-carrier protein E2 <=> [Lipoyl-carrier protein E2]-N6-octanoyl-L-lysine + Acyl-carrier protein (R12427, EC 2.3.1.181). Catalysed by lipoyltransferase 1: LIPT1.
Step 2: [Lipoyl-carrier protein E2]-N6-octanoyl-L-lysine <=> Enzyme N6-(dihydrolipoyl)lysine. [Lipoyl-carrier protein E2]-N6-octanoyl-L-lysine + [Fe-S] cluster scaffold protein carrying a [4Fe-4S]2+ cluster + 2 S-Adenosyl-L-methionine + 2 Reduced [2Fe-2S] ferredoxin + 8 H+ <=> Enzyme N6-(dihydrolipoyl)lysine + [Fe-S] cluster scaffold protein + 2 Hydrogen sulfide + 4 Fe2+ + 2 L-Methionine + 2 5'-Deoxyadenosine + 2 Oxidized [2Fe-2S] ferredoxin (R12423, EC 2.8.1.8). Catalysed by lipoyl synthase: LIAS.
Step 3: From the substrate of step 1: Octanoyl-[acp] <=> [Glycine cleavage system H]-N6-octanoyl-L-lysine. Reaction R12428 (LIPT2), as in step 1 of reaction sequence 85.
Step 4: [Glycine cleavage system H]-N6-octanoyl-L-lysine <=> Dihydrolipoylprotein. Reaction R12424 (LIAS), as in step 2 of reaction sequence 85.

[Reaction sequence 107 (genes listed for only part of it)]
Step 1: Phosphatidate <=> CDP-diacylglycerol. CTP + Phosphatidate <=> Diphosphate + CDP-diacylglycerol (R01799, EC 2.7.7.41). Catalysed by phosphatidate cytidylyltransferase: CDS1 (101867021), CDS2 (101926794).
Step 2: CDP-diacylglycerol <=> Phosphatidylserine. Reaction R01800. No gene is listed for this step.
Step 3: Phosphatidylserine <=> Phosphatidylethanolamine. Phosphatidylserine <=> Phosphatidylethanolamine + CO2 (R02055, EC 4.1.1.65). Catalysed by phosphatidylserine decarboxylase: PISD (102131353).

[Further reactions]
- Obtusifoliol <=> 4alpha-Methyl-5alpha-ergosta-8,14,24(28)-trien-3beta-ol. Obtusifoliol + 3 [Reduced NADPH---hemoprotein reductase] + 3 Oxygen <=> 4alpha-Methyl-5alpha-ergosta-8,14,24(28)-trien-3beta-ol + Formate + 3 [Oxidized NADPH---hemoprotein reductase] + 4 H2O (R05731, EC 1.14.14.154). Catalysed by sterol 14alpha-demethylase: CYP51A1.
- 4alpha-Methyl-5alpha-ergosta-8,14,24(28)-trien-3beta-ol <=> 4alpha-Methylfecosterol. 4alpha-Methyl-5alpha-ergosta-8,14,24(28)-trien-3beta-ol + NADPH + H+ <=> 4alpha-Methylfecosterol + NADP+ (R07483, EC 1.3.1.70). Catalysed by Delta14-sterol reductase: TM7SF2.
- 4alpha-Methylfecosterol <=> 24-Methylenelophenol (R07484, EC 5.3.3.5). Catalysed by cholestenol Delta-isomerase: EBP.
- Delta7-Avenasterol <=> 5-Dehydroavenasterol. Delta7-Avenasterol + 2 Ferrocytochrome b5 + Oxygen + 2 H+ <=> 5-Dehydroavenasterol + 2 Ferricytochrome b5 + 2 H2O (R07486, EC 1.14.19.20). Catalysed by Delta7-sterol 5-desaturase: SC5D.
- 5-Dehydroavenasterol <=> Isofucosterol (R07487, EC 1.3.1.21). Catalysed by 7-dehydrocholesterol reductase: DHCR7.
- Isofucosterol <=> beta-Sitosterol. Isofucosterol + NADPH + H+ <=> beta-Sitosterol + NADP+ (R07488, EC 1.3.1.-). Catalysed by Delta24-sterol reductase: DHCR24.
- Episterol <=> 5-Dehydroepisterol. Episterol + 2 Ferrocytochrome b5 + Oxygen + 2 H+ <=> 5-Dehydroepisterol + 2 Ferricytochrome b5 + 2 H2O (R07491, EC 1.14.19.20). Catalysed by Delta7-sterol 5-desaturase: SC5D.
- 5-Dehydroepisterol <=> 24-Methylenecholesterol (R07492, EC 1.3.1.21). Catalysed by 7-dehydrocholesterol reductase: DHCR7.
- 24-Methylenecholesterol <=> Campesterol. 24-Methylenecholesterol + NADPH + H+ <=> Campesterol + NADP+ (R07493, EC 1.3.1.-). Catalysed by Delta24-sterol reductase: DHCR24.
- (3S)-Citramalyl-CoA <=> Acetyl-CoA + Pyruvate (R00237, EC 4.1.3.25). Catalysed by (S)-citramalyl-CoA lyase: CLYBL (102124792).
- OPC8-CoA <=> trans-2-Enoyl-OPC8-CoA. OPC8-CoA + FAD <=> trans-2-Enoyl-OPC8-CoA + FADH2 (R07888, EC 1.3.3.6). Catalysed by acyl-CoA oxidase: ACOX3, ACOX1.
- 3-Oxo-OPC8-CoA <=> OPC6-CoA. OPC6-CoA + Acetyl-CoA <=> CoA + 3-Oxo-OPC8-CoA (R07891, EC 2.3.1.16). Catalysed by acetyl-CoA acyltransferase 1: ACAA1.
- OPC6-CoA <=> trans-2-Enoyl-OPC6-CoA. OPC6-CoA + FAD <=> trans-2-Enoyl-OPC6-CoA + FADH2 (R07892, EC 1.3.3.6). Catalysed by acyl-CoA oxidase: ACOX3, ACOX1.
- 3-Oxo-OPC6-CoA <=> OPC4-CoA. OPC4-CoA + Acetyl-CoA <=> CoA + 3-Oxo-OPC6-CoA (R07895, EC 2.3.1.16). Catalysed by acetyl-CoA acyltransferase 1: ACAA1.
- OPC4-CoA <=> trans-2-Enoyl-OPC4-CoA. OPC4-CoA + FAD <=> trans-2-Enoyl-OPC4-CoA + FADH2 (R07896, EC 1.3.3.6). Catalysed by acyl-CoA oxidase: ACOX3, ACOX1.
- 3-Oxo-OPC4-CoA <=> (+)-7-Isojasmonic acid CoA. (+)-7-Isojasmonic acid CoA + Acetyl-CoA <=> CoA + 3-Oxo-OPC4-CoA (R07899, EC 2.3.1.16). Catalysed by acetyl-CoA acyltransferase 1: ACAA1.
- Pyruvate <=> Oxaloacetate. ATP + Pyruvate + HCO3- <=> ADP + Orthophosphate + Oxaloacetate (R00344, EC 6.4.1.1). Catalysed by pyruvate carboxylase: PC (102146568).
- Citrate <=> Acetyl-CoA. ATP + Citrate + CoA <=> ADP + Orthophosphate + Acetyl-CoA + Oxaloacetate (R00352, EC 2.3.3.8). Catalysed by ATP citrate (pro-S)-lyase: ACLY (102139439).
- (2S)-Ethylmalonyl-CoA <=> (2R)-Ethylmalonyl-CoA (R09979, EC 5.1.99.1). Catalysed by methylmalonyl-CoA/ethylmalonyl-CoA epimerase: MCEE.
- 2-Oxoglutarate <=> L-Glutamate. L-Glutamate + NADP+ + H2O <=> 2-Oxoglutarate + Ammonia + NADPH + H+ (R00248, EC 1.4.1.3). Catalysed by glutamate dehydrogenase (NAD(P)+): GLUD1 (101926166), 102115622.
- D-Erythrose 4-phosphate + Glycerone phosphate <=> Sedoheptulose 1,7-bisphosphate. Sedoheptulose 1,7-bisphosphate <=> Glycerone phosphate + D-Erythrose 4-phosphate (R01829, EC 4.1.2.13). Catalysed by fructose-bisphosphate aldolase, class I: ALDOC, ALDOA, ALDOB, 102138258.
- 3-Methyl-2-oxobutanoic acid <=> L-Valine. L-Valine + 2-Oxoglutarate <=> 3-Methyl-2-oxobutanoic acid + L-Glutamate (R01214, EC 2.6.1.42). Catalysed by branched-chain amino acid aminotransferase: BCAT2, BCAT1.
- (S)-3-Methyl-2-oxopentanoic acid <=> L-Isoleucine. L-Isoleucine + 2-Oxoglutarate <=> (S)-3-Methyl-2-oxopentanoic acid + L-Glutamate (R02199, EC 2.6.1.42). Catalysed by branched-chain amino acid aminotransferase: BCAT2, BCAT1.
- D-Glycerate <=> 2-Phospho-D-glycerate. D-Glycerate + ATP <=> 2-Phospho-D-glycerate + ADP (R08572, EC 2.7.1.165). Catalysed by glycerate 2-kinase: GLYCTK (102146745).
- L-Glutamate <=> L-Glutamyl-tRNA(Glu). tRNA(Glu) + L-Glutamate + ATP <=> L-Glutamyl-tRNA(Glu) + Diphosphate + AMP (R05578, EC 6.1.1.17). Catalysed by glutamyl-tRNA synthetase: EARS2 (101926460); bifunctional glutamyl/prolyl-tRNA synthetase: EPRS1 (101866187).
- Malonyl-[acp] methyl ester <=> 3-Ketoglutaryl-[acp] methyl ester. Malonyl-[acp] methyl ester + Malonyl-[acyl-carrier protein] <=> 3-Ketoglutaryl-[acp] methyl ester + CO2 + Acyl-carrier protein (R10115, EC 2.3.1.179). Catalysed by 3-oxoacyl-[acyl-carrier-protein] synthase II: OXSM.
- Glutaryl-[acp] methyl ester <=> 3-Ketopimeloyl-[acp] methyl ester. Glutaryl-[acp] methyl ester + Malonyl-[acyl-carrier protein] <=> 3-Ketopimeloyl-[acp] methyl ester + CO2 + Acyl-carrier protein (R10119, EC 2.3.1.179). Catalysed by 3-oxoacyl-[acyl-carrier-protein] synthase II: OXSM.
- Dodecanoyl-[acyl-carrier protein] <=> Dodecanoic acid. Dodecanoyl-[acyl-carrier protein] + H2O <=> Acyl-carrier protein + Dodecanoic acid (R04014, EC 3.1.2.21). Catalysed by medium-chain acyl-[acyl-carrier-protein] hydrolase: OLAH (102142933).
- Uridine <=> alpha-D-Ribose 1-phosphate. Uridine + Orthophosphate <=> Uracil + alpha-D-Ribose 1-phosphate (R01876, EC 2.4.2.3). Catalysed by uridine phosphorylase: UPP1 (102134147), UPP2 (102137486).
- Riboflavin <=> FMN. ATP + Riboflavin <=> ADP + FMN (R00549, EC 2.7.1.26). Catalysed by riboflavin kinase: RFK (102119775).
- FMN <=> FAD. ATP + FMN <=> Diphosphate + FAD (R00161, EC 2.7.7.2). Catalysed by FAD synthetase: FLAD1 (102141222).
- 5-Methoxy-2-methyl-3-(all-trans-polyprenyl)benzene-1,4-diol <=> 3-Demethylubiquinol. 5-Methoxy-2-methyl-3-(all-trans-polyprenyl)benzene-1,4-diol + Reduced acceptor + Oxygen <=> 3-Demethylubiquinol + Acceptor + H2O (R12067, EC 1.14.99.60). Catalysed by 3-demethoxyubiquinol 3-hydroxylase: 102117438, COQ7.
- L-Cystathionine <=> L-Homocysteine. L-Cystathionine + H2O <=> L-Homocysteine + Ammonia + Pyruvate (R01286, EC 4.4.1.13). Catalysed by kynurenine---oxoglutarate transaminase / cysteine-S-conjugate beta-lyase / glutamine---phenylpyruvate transaminase: KYAT3 (101925086), KYAT1 (102142392).
- L-Homocysteine <=> L-Methionine. 5-Methyltetrahydrofolate + L-Homocysteine <=> Tetrahydrofolate + L-Methionine (R00946, EC 2.1.1.13). Catalysed by 5-methyltetrahydrofolate--homocysteine methyltransferase: MTR (102134491).
- Cob(II)yrinate a,c diamide <=> Adenosyl cobyrinate a,c diamide. 2 ATP + 2 Cob(II)yrinate a,c diamide + [Reduced NADPH---hemoprotein reductase] <=> 2 Triphosphate + 2 Adenosyl cobyrinate a,c diamide + [Oxidized NADPH---hemoprotein reductase] (R12184, EC 2.5.1.17). Catalysed by cob(I)alamin adenosyltransferase: MMAB (102124961).
- 5-Carboxy-2-pentenoyl-CoA <=> (3S)-3-Hydroxyadipyl-CoA. 5-Carboxy-2-pentenoyl-CoA + H2O <=> (3S)-3-Hydroxyadipyl-CoA (R06942, EC 4.2.1.17). Catalysed by enoyl-CoA hydratase: ECHS1; enoyl-CoA hydratase / 3-hydroxyacyl-CoA dehydrogenase / 3,2-trans-enoyl-CoA isomerase: EHHADH; enoyl-CoA hydratase / long-chain 3-hydroxyacyl-CoA dehydrogenase: HADHA.
- (3S)-3-Hydroxyadipyl-CoA <=> 3-Oxoadipyl-CoA. (3S)-3-Hydroxyadipyl-CoA + NAD+ <=> 3-Oxoadipyl-CoA + NADH + H+ (R06941, EC 1.1.1.35). Catalysed by 3-hydroxyacyl-CoA dehydrogenase: HADH; enoyl-CoA hydratase / 3-hydroxyacyl-CoA dehydrogenase / 3,2-trans-enoyl-CoA isomerase: EHHADH.
- D-Fructose 6-phosphate <=> D-Mannose 6-phosphate. D-Mannose 6-phosphate <=> D-Fructose 6-phosphate (R00772, EC 5.3.1.8). Catalysed by mannose-6-phosphate isomerase: MPI (101867469).
- L-Galactose <=> L-Galactono-1,4-lactone. L-Galactose + NAD+ <=> L-Galactono-1,4-lactone + NADH + H+ (R07675, EC 1.1.1.122). Catalysed by D-threo-aldose 1-dehydrogenase: HSD17B14 (102144144).
- Oxaloacetate <=> L-Aspartate. L-Aspartate + 2-Oxoglutarate <=> Oxaloacetate + L-Glutamate (R00355, EC 2.6.1.1). Catalysed by aspartate aminotransferase, cytoplasmic: GOT1, GOT1L1; aspartate aminotransferase, mitochondrial: GOT2.
- Pyruvate <=> L-Alanine. L-Alanine + 2-Oxoglutarate <=> Pyruvate + L-Glutamate (R00258, EC 2.6.1.2). Catalysed by alanine transaminase: GPT (102129898), GPT2 (102134328).
- L-Glutamate <=> N-Acetyl-L-glutamate. Acetyl-CoA + L-Glutamate <=> CoA + N-Acetyl-L-glutamate (R00259, EC 2.3.1.1). Catalysed by N-acetylglutamate synthase: NAGS (102137808).
- 7,8-Dihydroneopterin 3'-triphosphate <=> 6-Carboxy-5,6,7,8-tetrahydropterin. 7,8-Dihydroneopterin 3'-triphosphate + H2O <=> 6-Carboxy-5,6,7,8-tetrahydropterin + Acetaldehyde + Triphosphate (R09959, EC 4.1.2.50). Catalysed by 6-pyruvoyltetrahydropterin/6-carboxytetrahydropterin synthase: PTS.
- Acetate <=> Acetyl-CoA. ATP + Acetate + CoA <=> AMP + Diphosphate + Acetyl-CoA (R00235, EC 6.2.1.1). Catalysed by acetyl-CoA synthetase: ACSS2 (102129929), ACSS1 (102138838).
- L-Gulonate <=> L-Gulono-1,4-lactone. L-Gulono-1,4-lactone + H2O <=> L-Gulonate (R02933, EC 3.1.1.17). Catalysed by gluconolactonase: RGN (102134335).
- 2-Oxo-3-hydroxy-4-phosphobutanoate <=> O-Phospho-4-hydroxy-L-threonine. O-Phospho-4-hydroxy-L-threonine + 2-Oxoglutarate <=> 2-Oxo-3-hydroxy-4-phosphobutanoate + L-Glutamate (R05085, EC 2.6.1.52). Catalysed by phosphoserine aminotransferase: PSAT1.
- Pyridoxine phosphate <=> Pyridoxal phosphate. Pyridoxine phosphate + Oxygen <=> Hydrogen peroxide + Pyridoxal phosphate (R00278, EC 1.4.3.5). Catalysed by pyridoxamine 5'-phosphate oxidase: PNPO (101926287).
- Thiamin monophosphate <=> Thiamine. Thiamin monophosphate + H2O <=> Thiamine + Orthophosphate (R02135, EC 3.1.3.1, 3.1.3.2). Catalysed by alkaline phosphatase: ALPL, ALPP, ALPI, 102139127; low molecular weight phosphotyrosine protein phosphatase: 102125220, ACP1 (102139022).
- Thiamine <=> Thiamin diphosphate. ATP + Thiamine <=> AMP + Thiamin diphosphate (R00619, EC 2.7.6.2). Catalysed by thiamine pyrophosphokinase: TPK1 (102138853).
- L-Tryptophan <=> Tryptamine. L-Tryptophan <=> Tryptamine + CO2 (R00685, EC 4.1.1.105, 4.1.1.28). Catalysed by aromatic-L-amino-acid/L-tryptophan decarboxylase: DDC.
- 2-trans,6-trans-Farnesal <=> Farnesoic acid. 2-trans,6-trans-Farnesal + NAD+ + H2O <=> Farnesoic acid + NADH + H+ (R08146, EC 1.2.1.3). Catalysed by aldehyde dehydrogenase (NAD+): ALDH2, ALDH1B1, ALDH3A2.
- L-Threonine <=> 2-Oxobutanoate. L-Threonine <=> 2-Oxobutanoate + Ammonia (R00996, EC 4.3.1.19). Catalysed by L-serine/L-threonine ammonia-lyase: SDS (102139627), SDSL (102140240).
- L-Cystathionine <=> L-Cysteine. L-Cystathionine + H2O <=> L-Cysteine + Ammonia + 2-Oxobutanoate (R01001, EC 4.4.1.1). Catalysed by cystathionine gamma-lyase: CTH (102117863).
- L-Tyrosine <=> Tyramine. L-Tyrosine <=> Tyramine + CO2 (R00736, EC 4.1.1.28). Catalysed by aromatic-L-amino-acid/L-tryptophan decarboxylase: DDC.
- Ammonia <=> L-Glutamine. ATP + L-Glutamate + Ammonia <=> ADP + Orthophosphate + L-Glutamine (R00253, EC 6.3.1.2). Catalysed by glutamine synthetase: GLUL (101926704).
- (2R)-3-Sulfolactate <=> 3-Sulfopyruvate. (2R)-3-Sulfolactate + NAD+ <=> 3-Sulfopyruvate + NADH + H+ (R07136, EC 1.1.1.37). Catalysed by malate dehydrogenase: MDH1; malate dehydrogenase: MDH2.
- N-Acetylornithine <=> L-Ornithine. N-Acetylornithine + H2O <=> Acetate + L-Ornithine (R00669, EC 3.5.1.14). Catalysed by aminoacylase: 101867505, 135969729.
- L-Aspartate <=> beta-Alanine. L-Aspartate <=> beta-Alanine + CO2 (R00489, EC 4.1.1.11, 4.1.1.15). Catalysed by glutamate decarboxylase: GAD1, GAD2; sulfinoalanine decarboxylase / aspartate 1-decarboxylase: GADL1 (102133099), CSAD (102139620).
- Acetoacetate <=> (R)-3-Hydroxybutanoate. (R)-3-Hydroxybutanoate + NAD+ <=> Acetoacetate + NADH + H+ (R01361, EC 1.1.1.30). Catalysed by 3-hydroxybutyrate dehydrogenase: BDH1 (102129657).
- Sarcosine <=> Glycine. Sarcosine + H2O + Oxygen <=> Glycine + Formaldehyde + Hydrogen peroxide (R00610, EC 1.5.3.1). Catalysed by sarcosine oxidase / L-pipecolate oxidase: PIPOX (102117297).
- L-Serine <=> Pyruvate. L-Serine <=> Pyruvate + Ammonia (R00220, EC 4.3.1.17, 4.3.1.19). Catalysed by L-serine/L-threonine ammonia-lyase: SDS, SDSL.
- Spermine <=> 3-Aminopropanal. Spermine + Oxygen + H2O <=> Spermidine + 3-Aminopropanal + Hydrogen peroxide (R09076, EC 1.5.3.16). Catalysed by spermine oxidase: SMOX (101867246).
- 3-Aminopropanal <=> beta-Alanine. 3-Aminopropanal + NAD+ + H2O <=> beta-Alanine + NADH + H+ (R00904, EC 1.2.1.3, 1.2.1.5). Catalysed by aldehyde dehydrogenase (NAD+): ALDH2, ALDH1B1, ALDH3A2; aldehyde dehydrogenase (NAD(P)+): ALDH3B1 (102120140), ALDH3B2 (102122172), ALDH3A1 (102140050); aldehyde dehydrogenase family 9 member A1: ALDH9A1; aldehyde dehydrogenase family 7 member A1: 102115022, ALDH7A1.
- Caffeine <=> 1,7-Dimethylxanthine. Caffeine + NADPH + Oxygen + H+ <=> 1,7-Dimethylxanthine + NADP+ + Formaldehyde + H2O (R07939, EC 1.14.14.1). Catalysed by cytochrome P450 family 1 subfamily A2: CYP1A2 (102130662).
- dTDP-glucose <=> dTDP-4-oxo-6-deoxy-D-glucose. dTDP-glucose <=> dTDP-4-oxo-6-deoxy-D-glucose + H2O (R06513, EC 4.2.1.46). Catalysed by dTDP-glucose 4,6-dehydratase: TGDS (101926513).
- N-Acetyl-alpha-D-galactosamine 1-phosphate <=> UDP-N-acetyl-D-galactosamine. UTP + N-Acetyl-alpha-D-galactosamine 1-phosphate <=> Diphosphate + UDP-N-acetyl-D-galactosamine (R10183, EC 2.7.7.83). Catalysed by UDP-N-acetylglucosamine/UDP-N-acetylgalactosamine diphosphorylase: UAP1L1, UAP1.
- Glycerone <=> Glycerone phosphate. ATP + Glycerone <=> ADP + Glycerone phosphate (R01011, EC 2.7.1.29). Catalysed by triose/dihydroxyacetone kinase / FAD-AMP lyase (cyclizing): TKFC (102140150).
- L-Arginine <=> Agmatine. L-Arginine <=> Agmatine + CO2 (R00566, EC 4.1.1.19). Catalysed by arginine decarboxylase: AZIN2 (102141364).
- (S)-Malate <=> Pyruvate + CO2. (S)-Malate + NADP+ <=> Pyruvate + CO2 + NADPH + H+ (R00216, EC 1.1.1.40). Catalysed by malate dehydrogenase (oxaloacetate-decarboxylating)(NADP+): ME3 (101865520), ME1 (102125724).
- Sulfate <=> Adenylyl sulfate. ATP + Sulfate <=> Diphosphate + Adenylyl sulfate (R00529, EC 2.7.7.4). Catalysed by 3'-phosphoadenosine 5'-phosphosulfate synthase: PAPSS2 (102131728), PAPSS1 (102135193).
- Adenylyl sulfate <=> 3'-Phosphoadenylyl sulfate. ATP + Adenylyl sulfate <=> ADP + 3'-Phosphoadenylyl sulfate (R00509, EC 2.7.1.25). Catalysed by 3'-phosphoadenosine 5'-phosphosulfate synthase: PAPSS2, PAPSS1.
- 2,5-Dioxopentanoate <=> 2-Oxoglutarate. 2,5-Dioxopentanoate + NADP+ + H2O <=> 2-Oxoglutarate + NADPH + H+ (R00264, EC 1.2.1.3). Catalysed by aldehyde dehydrogenase (NAD+): ALDH2, ALDH1B1, ALDH3A2.
- Phenylpyruvate <=> L-Phenylalanine. L-Phenylalanine + 2-Oxoglutarate <=> Phenylpyruvate + L-Glutamate (R00694, EC 2.6.1.1, 2.6.1.5). Catalysed by tyrosine aminotransferase: TAT; aspartate aminotransferase, cytoplasmic: GOT1, GOT1L1; aspartate aminotransferase, mitochondrial: GOT2.
- L-Glutamate 5-semialdehyde <=> L-Glutamate. L-Glutamate 5-semialdehyde + NADP+ + H2O <=> L-Glutamate + NADPH + H+ (R13148, EC 1.2.1.88). Catalysed by 1-pyrroline-5-carboxylate dehydrogenase: ALDH4A1 (102116569).
- D-Mannose 6-phosphate <=> 3-Deoxy-D-glycero-D-galacto-non-2-ulopyranosonate 9-phosphate. Phosphoenolpyruvate + D-Mannose 6-phosphate + H2O <=> 3-Deoxy-D-glycero-D-galacto-non-2-ulopyranosonate 9-phosphate + Orthophosphate (R11439, EC 2.5.1.132). Catalysed by sialic acid synthase: NANS.
- 3-Deoxy-D-glycero-D-galacto-non-2-ulopyranosonate <=> CMP-3-deoxy-D-glycero-D-galacto-non-2-ulopyranosonate. CTP + 3-Deoxy-D-glycero-D-galacto-non-2-ulopyranosonate <=> Diphosphate + CMP-3-deoxy-D-glycero-D-galacto-non-2-ulopyranosonate (R11441, EC 2.7.7.92). Catalysed by N-acylneuraminate/3-deoxy-D-glycero-D-galacto-nononate cytidylyltransferase: CMAS.
- UDP-glucuronate <=> UDP-D-xylose. UDP-glucuronate <=> UDP-D-xylose + CO2 (R01384, EC 4.1.1.35). Catalysed by UDP-glucuronate decarboxylase: UXS1 (102138272).
- myo-Inositol <=> D-Glucuronate. myo-Inositol + Oxygen <=> D-Glucuronate + H2O (R01184, EC 1.13.99.1). Catalysed by inositol oxygenase: MIOX (102127841).
- N-Acetyl-D-glucosamine <=> N-Acetyl-D-glucosamine 6-phosphate. ATP + N-Acetyl-D-glucosamine <=> ADP + N-Acetyl-D-glucosamine 6-phosphate (R01201, EC 2.7.1.59). Catalysed by N-acetylglucosamine kinase: NAGK (101926783).
- L-Ornithine <=> Putrescine. L-Ornithine <=> Putrescine + CO2 (R00670, EC 4.1.1.17). Catalysed by ornithine decarboxylase: ODC1 (101865394), 102131529, 102141093.
- Lc3Cer <=> Paragloboside. UDP-D-galactose + Lc3Cer <=> UDP + Paragloboside (R05977, EC 2.4.1.275, 2.4.1.-). Catalysed by beta-1,4-galactosyltransferase 1: B4GALT1; beta-1,4-galactosyltransferase 2: B4GALT2; beta-1,4-galactosyltransferase 3: B4GALT3; beta-1,4-galactosyltransferase 4: B4GALT4 (102142820).
- Hexadecanoic acid <=> Palmitoyl-CoA. ATP + Hexadecanoic acid + CoA <=> AMP + Palmitoyl-CoA + Diphosphate (R01280, EC 6.2.1.3). Catalysed by long-chain-fatty-acid---CoA ligase: ACSL6 (101866093), ACSL5 (101866585), ACSL1 (102114880), ACSL4 (102132163), ACSL3 (102137495); long-chain-fatty-acid---CoA ligase: ACSBG1 (101864984), ACSBG2 (101865131).
- Ubiquinone + NADH + H+ => Ubiquinol + NAD+. Ubiquinone + NADH + H+ + 4 H+ <=> Ubiquinol + NAD+ + 4 H+ (R11945, EC 7.1.1.2). Catalysed by NADH-ubiquinone oxidoreductase chain 1: ND1 (7857751); NADH-ubiquinone oxidoreductase chain 2: ND2 (7857750); NADH-ubiquinone oxidoreductase chain 3: ND3 (7857744); NADH-ubiquinone oxidoreductase chain 4: ND4 (7857746); NADH-ubiquinone oxidoreductase chain 4L: ND4L (7857745); NADH-ubiquinone oxidoreductase chain 5: ND5 (7857747); NADH-ubiquinone oxidoreductase chain 6: 123567534, 123568763, ND6 (7857748); NADH dehydrogenase (ubiquinone) Fe-S protein 1: NDUFS1 (101865238); NADH dehydrogenase (ubiquinone) Fe-S protein 2: NDUFS2 (101925833), 102117050; NADH dehydrogenase (ubiquinone) Fe-S protein 3: NDUFS3 (102135711); NADH dehydrogenase (ubiquinone) Fe-S protein 7: NDUFS7 (102119049); NADH dehydrogenase (ubiquinone) Fe-S protein 8: NDUFS8 (101866792); NADH dehydrogenase (ubiquinone) flavoprotein 1: NDUFV1 (102124346); NADH dehydrogenase (ubiquinone) flavoprotein 2: 102122521, NDUFV2 (102124686).
- Ubiquinone + Succinate <=> Ubiquinol + Fumarate (R13223, EC 1.3.5.1). Catalysed by succinate dehydrogenase (ubiquinone) flavoprotein subunit: SDHA; succinate dehydrogenase (ubiquinone) iron-sulfur subunit: SDHB.
- D-Ribose 5-phosphate <=> 5-Phospho-alpha-D-ribose 1-diphosphate. ATP + D-Ribose 5-phosphate <=> AMP + 5-Phospho-alpha-D-ribose 1-diphosphate (R01049, EC 2.7.6.1). Catalysed by ribose-phosphate pyrophosphokinase: PRPS2 (101866782), PRPS1 (101867414), PRPS1L1 (102124428).
- (Glc)3 (GlcNAc)2 (Man)9 (PP-Dol)1 + Protein asparagine <=> Dolichyl diphosphate + (Glc)3 (GlcNAc)2 (Man)9 (Asn)1. Protein asparagine + G00008 <=> Dolichyl diphosphate + G00009 (R05976, EC 2.4.99.18). Catalysed by dolichyl-diphosphooligosaccharide---protein glycosyltransferase subunit 4: OST4 (102134364), 135972042; dolichyl-diphosphooligosaccharide---protein glycosyltransferase: STT3B (101864904), STT3A (102135340), 123567498; dolichyl-diphosphooligosaccharide---protein glycosyltransferase subunit 1 (ribophorin I): RPN1 (101925832); dolichyl-diphosphooligosaccharide---protein glycosyltransferase subunit 2 (ribophorin II): RPN2 (102144630); dolichyl-diphosphooligosaccharide---protein glycosyltransferase subunit DAD1/OST2: DAD1 (102127546); dolichyl-diphosphooligosaccharide---protein glycosyltransferase subunit DDOST/WBP1: DDOST (102123718).
- ADP + Orthophosphate <=> ATP + H2O. ATP + H2O <=> ADP + Orthophosphate (R00086, EC 3.6.1.15, 3.6.1.5, 3.6.1.-). Catalysed by adenosinetriphosphatase: ENTPD2 (102119518); apyrase: ENTPD1 (102132860), ENTPD8 (102134382), ENTPD3 (102138702); nucleoside-triphosphatase: NTPCR (102132556).
- Malonyl-[acyl-carrier protein] + Hexadecanoyl-[acp] <=> 3-Oxostearoyl-[acp]. Hexadecanoyl-[acp] + Malonyl-[acyl-carrier protein] <=> 3-Oxostearoyl-[acp] + Acyl-carrier protein + CO2 (R07762, EC 2.3.1.179, 2.3.1.199). Catalysed by 3-oxoacyl-[acyl-carrier-protein] synthase II: OXSM; elongation of very long chain fatty acids protein 6: ELOVL6 (101926474).
- Octanoyl-[acp] <=> Octanoic acid. Octanoyl-[acp] + H2O <=> Acyl-carrier protein + Octanoic acid (R08157, EC 3.1.2.21). Catalysed by medium-chain acyl-[acyl-carrier-protein] hydrolase: OLAH.

The pathway described above: Metabolic pathways - Macaca fascicularis (crab-eating macaque)
KEGG pathway mcf01100
